Phenylalanine, tyrosine and tryptophan biosynthesis in Alistipes putredinis (metagenomic species pangenome msp_0090)
Subsystem of Gut microbiome atlas model msp_0090, a genome-scale metabolic model of Alistipes putredinis (metagenomic species pangenome msp_0090). It holds 16 reactions.
The model file names no subsystems; reactions are grouped by the subsystem or pathway that their identifiers have in BiGG, VMH, KEGG or MetaCyc, so a group may be only a fragment of its pathway.

- L-Serine + indol -> H2O + L-Tryptophan in the cytosol. L-Serine hydro-lyase (adding indoleglycerol-phosphate) (EC 4.2.1.20), no gene assigned.
- H+ + Pretyrosine -> H2O + CO2 + L-Phenylalanine in the cytosol. L-Arogenate hydro-lyase (decarboxylating) (EC 4.2.1.51, 4.2.1.91), no gene assigned.
- H2O + Phosphoenolpyruvate + D-Erythrose4-phosphate -> Phosphate + H+ + DAHP in the cytosol. Phosphoenolpyruvate:D-erythrose-4-phosphate (EC 2.5.1.54, 4.1.2.15), no gene assigned.
- DAHP -> Phosphate + H+ + 5-Dehydroquinate in the cytosol. 2-Dehydro-3-deoxy-D-arabino-heptonate 7-phosphate phosphate-lyase (EC 4.2.3.4, 4.6.1.3), no gene assigned.
- 5-Dehydroquinate -> H2O + 3-Dehydroshikimate in the cytosol. 3-Dehydroquinate hydro-lyase (EC 4.2.1.10), no gene assigned.
- NADP + Shikimate <-> NADPH + H+ + 3-Dehydroshikimate in the cytosol. Shikimate:NADP+ 5-oxidoreductase (EC 1.1.1.25, 1.1.1.282), no gene assigned.
- Glyceraldehyde3-phosphate + indol -> Indoleglycerol phosphate in the cytosol. (1S,2R)-1-C-(indol-3-yl)glycerol 3-phosphate (EC 4.1.2.8, 4.2.1.20), no gene assigned.
- ATP + Shikimate -> ADP + 3-phosphoshikimate in the cytosol. ATP:shikimate 3-phosphotransferase (EC 2.7.1.71), no gene assigned.
- Phosphoenolpyruvate + 3-phosphoshikimate <-> Phosphate + H+ + 5-O--1-Carboxyvinyl-3-phosphoshikimate in the cytosol. Phosphoenolpyruvate:3-phosphoshikimate (EC 2.5.1.19), no gene assigned.
- 5-O--1-Carboxyvinyl-3-phosphoshikimate -> Phosphate + H+ + Chorismate in the cytosol. 5-O-(1-Carboxyvinyl)-3-phosphoshikimate phosphate-lyase (EC 4.2.3.5), no gene assigned.
- NH3 + Chorismate -> H2O + Pyruvate + H+ + Anthranilate in the cytosol. Chorismate pyruvate-lyase (amino-accepting) (EC 4.1.3.27), no gene assigned.
- L-Glutamine + Chorismate -> Pyruvate + L-Glutamate + H+ + Anthranilate in the cytosol. Chorismate pyruvate-lyase (amino-accepting) (EC 4.1.3.27), no gene assigned.
- Chorismate -> Prephenate in the cytosol. Chorismate pyruvatemutase (EC 5.4.99.5), no gene assigned.
- H+ + Prephenate -> H2O + CO2 + Phenylpyruvate in the cytosol. Prephenate hydro-lyase (decarboxylating) (EC 4.2.1.51, 4.2.1.91), no gene assigned.
- NAD + Prephenate -> NADH + CO2 + p-hydroxyphenylpyruvate in the cytosol. Prephenate:NAD+ oxidoreductase(decarboxylating) (EC 1.3.1.12, 1.3.1.43, 1.3.1.52), no gene assigned.
- H+ + 1-(2-carboxyphenylamino)-1-deoxyribulose 5-phosphate -> H2O + CO2 + Indoleglycerol phosphate in the cytosol. 1-(2-Carboxyphenylamino)-1-deoxy-D-ribulose-5-phosphate (EC 4.1.1.48), no gene assigned.